Methionine Metabolism in an organism or community that the file does not name
Subsystem of SRR9275274.asm1 (Gibbons-Lab/2021_microbiome_course_data), a genome-scale metabolic model of an organism or community that the file does not name. It holds 25 reactions and 20 genes.
The model file names no subsystems; reactions are grouped by the subsystem or pathway that their identifiers have in BiGG, VMH, KEGG or MetaCyc, so a group may be only a fragment of its pathway.

1. Acireductone dioxygenase (ARD_1), EC 1.13.11.54
   1,2-Dihydroxy-5-(methylthio)pent-1-en-3-one + O2 -> 4-Methylthio-2-oxobutanoate + Formate + H+  (cytosol)
   Rhea 24504, 24505; KEGG R07364; MetaNetX MNXR95227

2. Methionine transaminase (ARAT), EC 2.6.1.5, 2.6.1.57
   4-Methylthio-2-oxobutanoate + L-Glutamate <-> 2-Oxoglutarate + H+ + L-Methionine  (cytosol)
   Genes: k141_8_12
   Rhea 25796, 25797; KEGG R07396; MetaNetX MNXR95923

3. Methionine adenosyltransferase (METAT), EC 2.5.1.6
   ATP + H2O + L-Methionine -> S-Adenosyl-L-methionine + Phosphate + Diphosphate  (cytosol)
   Genes: k141_15_11 or (k141_15_11 and k141_37_99)
   Rhea 21080, 21081; KEGG R00177; MetaNetX MNXR101407

4. Homocysteine S-methyltransferase (HCYSMT), EC 2.1.1.10
   S-Adenosyl-L-methionine + L-Homocysteine -> S-Adenosyl-L-homocysteine + H+ + L-Methionine  (cytosol)
   Genes: k141_19_123 or k141_28_85
   Rhea 21820, 21821; KEGG R00650; MetaNetX MNXR100577

5. S-adenosylhomocysteine nucleosidase (AHCYSNS), EC 3.2.2.9
   S-Adenosyl-L-homocysteine + H2O -> Adenine + S-Ribosyl-L-homocysteine  (cytosol)
   Genes: k141_19_116 or k141_99_29
   Rhea 17805, 17806; KEGG R00194; MetaNetX MNXR95625

6. S-ribosylhomocysteine cleavage enzyme (RHCCE), EC 4.4.1.21
   S-Ribosyl-L-homocysteine -> 4,5-dihydroxy-2,3-pentanedione + L-Homocysteine  (cytosol)
   Genes: k141_99_30
   Rhea 17753, 17754; KEGG R01291; MetaNetX MNXR104026

7. Adenosylhomocysteinase (AHCi), EC 3.3.1.1
   S-Adenosyl-L-homocysteine + H2O <-> Adenosine + L-Homocysteine  (cytosol)
   Rhea 21708, 21709; KEGG R00192; MetaNetX MNXR95492

8. Cystathionine beta synthase (CYSTS), EC 4.2.1.22
   L-Homocysteine + L-Serine -> L-Cystathionine + H2O  (cytosol)
   Genes: k141_89_355
   Rhea 10112, 10113; KEGG R01290; MetaNetX MNXR97019

9. Cystathionine g lyase (CYSTGL), EC 4.4.1.1
   L-Cystathionine + H2O -> 2-Oxobutanoate + L-Cysteine + Ammonium  (cytosol)
   Genes: k141_89_182
   Rhea 14005, 14006; KEGG R01001; MetaNetX MNXR97012

10. Metb1 (rev) (METB1), EC 2.5.1.48
   O Acetyl L homoserine + L-Cysteine <-> Acetate + L-Cystathionine + H+  (cytosol)
   Genes: k141_89_182
   Rhea 30931, 30932; KEGG R03217; MetaNetX MNXR95637

11. HCYSS2
   Acetate + H+ + L-Homocysteine + Sulfite + Oxidized thioredoxin -> O Acetyl L homoserine + Reduced thioredoxin + Thiosulfate  (cytosol)
   Genes: k141_89_182

12. O acetylhomoserine  thiol  lyase (AHSERL), EC 2.5.1.49
   O Acetyl L homoserine + Methanethiol -> Acetate + H+ + L-Methionine  (cytosol)
   Genes: k141_89_182 or (k141_38_21 and k141_89_355)
   Rhea 10048, 10049; KEGG R00651; MetaNetX MNXR95634

13. Methionine g lyase (METGL), EC 4.4.1.11
   H2O + L-Methionine -> 2-Oxobutanoate + Methanethiol + Ammonium  (cytosol)
   Genes: k141_38_21 or k141_89_182
   Rhea 23800, 23801; KEGG R00654; MetaNetX MNXR101474

14. MS_1
   L-Homocysteine + 5 Methyltetrahydropteroyltri L glutamate C25H36N8O12 <-> Tetrahydropteroyltri L glutamate C24H34N8O12 + L-Methionine  (cytosol)
   Genes: k141_37_92

15. O acetylhomoserine  thiol  lyase (AHSERL2), EC 2.5.1.49
   O Acetyl L homoserine + Hydrogen sulfide -> Acetate + H+ + L-Homocysteine  (cytosol)
   Genes: k141_38_21 or k141_89_182
   Rhea 27822, 27823; KEGG R01287; MetaNetX MNXR95631

16. Methionine synthase (METS), EC 2.1.1.13
   5-Methyltetrahydrofolate + L-Homocysteine -> H+ + L-Methionine + 5,6,7,8-Tetrahydrofolate  (cytosol)
   Genes: k141_28_85 or k141_89_67
   Rhea 11172, 11173; KEGG R00946; MetaNetX MNXR101481

17. O succinylhomoserine lyase  H2S (SHSL2), EC 2.5.1.-, 2.5.1.48
   Hydrogen sulfide + O-Succinyl-L-homoserine <-> L-Homocysteine + Succinate + H+  (cytosol)
   Genes: k141_38_21 or k141_89_182
   Rhea 27826, 27827; KEGG R01288; MetaNetX MNXR104382

18. O-succinylhomoserine lyase (H2S) (SHSL2r), EC 2.5.1.-, 2.5.1.48
   Hydrogen sulfide + O-Succinyl-L-homoserine <-> H+ + L-Homocysteine + Succinate  (cytosol)
   Genes: k141_89_182
   Rhea 27826, 27827; KEGG R01288; MetaNetX MNXR104382

19. L-methionine-S-oxide reductase (METSOXR1), EC 1.8.4.13, 1.8.4.14
   L-Methionine Sulfoxide + Reduced thioredoxin -> H2O + L-Methionine + Oxidized thioredoxin  (cytosol)
   Genes: k141_38_137 or k141_46_30 or (k141_38_137 and k141_46_30) or (k141_38_137 and k141_89_77) or (k141_46_30 and k141_67_178) or (k141_67_178 and k141_89_77)
   KEGG R02025; MetaNetX MNXR101484

20. L-methionine-R-sulfoxide reductase (METSOXR2), EC 1.8.4.14
   L-methionine-R-sulfoxide + Reduced thioredoxin -> H2O + L-Methionine + Oxidized thioredoxin  (cytosol)
   Genes: k141_38_137 or k141_46_30 or (k141_38_137 and k141_46_30) or (k141_38_137 and k141_89_77) or (k141_46_30 and k141_67_178) or (k141_67_178 and k141_89_77)
   KEGG R07608; MetaNetX MNXR138594

21. Cystathionine b-lyase (CYSTL), EC 4.4.1.8
   L-Cystathionine + H2O -> L-Homocysteine + Ammonium + Pyruvate  (cytosol)
   Genes: k141_51_173 or k141_67_127 or k141_89_182
   Rhea 13965, 13966; KEGG R01286; MetaNetX MNXR96469

22. O-succinylhomoserine lyase (L-cysteine) (SHSL1), EC 2.5.1.48
   L-Cysteine + O-Succinyl-L-homoserine -> L-Cystathionine + H+ + Succinate  (cytosol)
   Genes: k141_38_21 or k141_89_182
   Rhea 20397, 20398; KEGG R03260; MetaNetX MNXR104380

23. Homoserine O trans acetylase (HSERTA), EC 2.3.1.31
   Acetyl-CoA + L-Homoserine -> O Acetyl L homoserine + CoA  (cytosol)
   Genes: k141_86_6 or k141_89_182
   Rhea 13701, 13702; KEGG R01776; MetaNetX MNXR100736

24. Homoserine O-succinyltransferase (HSST), EC 2.3.1.46
   L-Homoserine + Succinyl-CoA -> CoA + O-Succinyl-L-homoserine  (cytosol)
   Genes: k141_86_6
   Rhea 22008, 22009; KEGG R01777; MetaNetX MNXR100741

25. O succinylhomoserine lyase  elimination   reversible (SHSL4r), EC 2.5.1.48, 4.2.99.9
   H2O + O-Succinyl-L-homoserine -> 2-Oxobutanoate + H+ + Ammonium + Succinate  (cytosol)
   Genes: k141_38_21 or k141_89_182
   KEGG R00999; MetaNetX MNXR104384